Phosphatidylcholine Biosynthesis PC(15:0/16:0) (SMP0070038, PW071054)

Organism: Mus musculus
Category: Metabolite Pathway / Metabolic

Description
Phosphatidylcholines (PC) are a class of phospholipids that incorporate a phosphocholine headgroup into a diacylglycerol backbone. They are the most abundant phospholipid in eukaryotic cell membranes and has both structural and signalling roles. In eukaryotes, there exist two phosphatidylcholine biosynthesis pathways: the Kennedy pathway and the methylation pathway. The Kennedy pathway begins with the direct phosphorylation of free choline into phosphocholine followed by conversion into CDP-choline and subsequently phosphatidylcholine. It is the major synthesis route in animals. The methylation pathway involves the 3 successive methylations of phosphatidylethanolamine to form phosphatidylcholine. The first reaction of the Kennedy pathway involves the cytosol-localized enzyme choline/ethanolamine kinase catalyzing the conversion of choline into phosphocholine. Second, choline-phosphate cytidylyltransferase, localized to the endoplasmic reticulum membrane, catalyzes the conversion of phosphocholine to CDP-choline. Last, choline/ethanolaminephosphotransferase catalyzes phosphatidylcholine biosynthesis from CDP-choline. It requires either magnesium or manganese ions as cofactors. A parallel Kennedy pathway forms phosphatidylethanolamine from ethanolamine - the only difference being a different enzyme, ethanolamine-phosphate cytidylyltransferase, catalyzing the second step. Phosphatidylethanolamine is also synthesized from phosphatidylserine in the mitochondrial membrane by phosphatidylserine decarboxylase. Phosphatidylethanolamine funnels into the methylation pathway in which phosphatidylethanolamine N-methyltransferase (PEMT) then catalyzes three sequential N-methylation steps to convert phosphatidylethanolamine to phosphatidylcholine. PEMT uses S-adenosyl-L-methionine as a methyl donor.

Proteins
Choline-phosphate cytidylyltransferase A (Pcyt1a, P49586); Ethanolamine-phosphate cytidylyltransferase (Pcyt2, Q922E4); Choline kinase alpha (Chka, O54804); Choline/ethanolaminephosphotransferase 1 (Cept1, Q8BGS7); Phosphatidylethanolamine N-methyltransferase (Pemt, Q61907); Phosphatidylserine decarboxylase proenzyme, mitochondrial (Pisd, Q8BSF4)

Metabolites
Adenosine diphosphate; Adenosine triphosphate; CDP-Choline; CDP-Ethanolamine; Carbon dioxide; Choline; Cytidine monophosphate; Cytidine triphosphate; DG(15:0/16:0/0:0); Ethanolamine; Hydrogen Ion; O-Phosphoethanolamine; PC(15:0/16:0); PE(15:0/16:0); PE-NMe(15:0/16:0); PE-NMe2(15:0/16:0); PS(15:0/16:0); Phosphorylcholine; Pyrophosphate; S-Adenosylhomocysteine; S-Adenosylmethionine

Steps
1. PS(15:0/16:0) => Carbon dioxide + PE(15:0/16:0); catalysed by Phosphatidylserine decarboxylase proenzyme, mitochondrial (Pisd)
2. Transport: PE(15:0/16:0) [Endoplasmic Reticulum Membrane] => PE(15:0/16:0) [Mitochondrial membrane]
3. Transport: PE(15:0/16:0) [Mitochondrial Inner Membrane] => PE(15:0/16:0) [Mitochondrial membrane]
4. PE(15:0/16:0) + S-Adenosylmethionine => S-Adenosylhomocysteine + PE-NMe(15:0/16:0); catalysed by Phosphatidylethanolamine N-methyltransferase (Pemt)
5. PE-NMe(15:0/16:0) + S-Adenosylmethionine => S-Adenosylhomocysteine + PE-NMe2(15:0/16:0); catalysed by Phosphatidylethanolamine N-methyltransferase (Pemt); EC 2.1.1.71
6. S-Adenosylmethionine + PE-NMe2(15:0/16:0) => S-Adenosylhomocysteine + PC(15:0/16:0); catalysed by Phosphatidylethanolamine N-methyltransferase (Pemt); EC 2.1.1.71
7. Transport: PC(15:0/16:0) [Endoplasmic Reticulum Membrane] => PC(15:0/16:0) [Mitochondrial membrane]
8. Ethanolamine + Adenosine triphosphate => Adenosine diphosphate + Hydrogen Ion + O-Phosphoethanolamine; catalysed by Choline kinase alpha (Chka); EC 2.7.1.82
9. Cytidine triphosphate + O-Phosphoethanolamine => CDP-Ethanolamine + Pyrophosphate; catalysed by Ethanolamine-phosphate cytidylyltransferase (Pcyt2); EC 2.7.7.14
10. CDP-Ethanolamine + DG(15:0/16:0/0:0) => Cytidine monophosphate + PE(15:0/16:0); catalysed by Choline/ethanolaminephosphotransferase 1 (Cept1)
11. Choline + Adenosine triphosphate => Adenosine diphosphate + Phosphorylcholine; catalysed by Choline kinase alpha (Chka)
12. Cytidine triphosphate + Phosphorylcholine => CDP-Choline + Pyrophosphate; catalysed by Choline-phosphate cytidylyltransferase A (Pcyt1a); EC 2.7.7.15
13. DG(15:0/16:0/0:0) + CDP-Choline => Cytidine monophosphate + Hydrogen Ion + PC(15:0/16:0); catalysed by Choline/ethanolaminephosphotransferase 1 (Cept1)

References
PMID 15489334, PMID 21183079, PMID 19468303, PMID 15161093, PMID 12693553